Cardiolipin Biosynthesis CL(11:0/20:0/21:0/i-21:0) (SMP0185495)

Organism: Homo sapiens
Category: Metabolite Pathway / Metabolic

Summary
Cardiolipin (CL) is an important component of the inner mitochondrial membrane where it constitutes about 20% of the total lipid composition. It is essential for the optimal function of numerous enzymes that are involved in mitochondrial energy metabolism (Wikipedia). Cardiolipin biosynthesis occurs mainly in the mitochondria, but there also exists an alternative synthesis route for CDP-diacylglycerol that takes place in the endoplasmic reticulum. This second route may supplement this pathway. All membrane-localized enzymes are coloured dark green in the image. First, dihydroxyacetone phosphate (or glycerone phosphate) from glycolysis is used by the cytosolic enzyme glycerol-3-phosphate dehydrogenase [NAD(+)] to synthesize sn-glycerol 3-phosphate. Second, the mitochondrial outer membrane enzyme glycerol-3-phosphate acyltransferase esterifies an acyl-group to the sn-1 position of sn-glycerol 3-phosphate to form 1-acyl-sn-glycerol 3-phosphate (lysophosphatidic acid or LPA). Third, the enzyme 1-acyl-sn-glycerol-3-phosphate acyltransferase converts LPA into phosphatidic acid (PA or 1,2-diacyl-sn-glycerol 3-phosphate) by esterifying an acyl-group to the sn-2 position of the glycerol backbone. PA is then transferred to the inner mitochondrial membrane to continue cardiolipin synthesis. Fourth, magnesium-dependent phosphatidate cytidylyltransferase catalyzes the conversion of PA into CDP-diacylglycerol. Fifth, CDP-diacylglycerol--glycerol-3-phosphate 3-phosphatidyltransferase synthesizes phosphatidylglycerophosphate (PGP). Sixth, phosphatidylglycerophosphatase and protein-tyrosine phosphatase dephosphorylates PGP to form phosphatidylglycerol (PG). Last, cardiolipin synthase catalyzes the synthesis of cardiolipin by transferring a phosphatidyl group from a second CDP-diacylglycerol to PG. It requires a divalent metal cation cofactor.

References
PMID 16678169, PMID 21173190, PMID 22409430, PMID 18238778, PMID 24549054, PMID 7772607, PMID 14702039, PMID 17974005